S-Adenosyl-L-Methionine Biosynthesis (SMP0435302)

Organism: Dysgonomonas gadei ATCC BAA-286
Category: Metabolite Pathway / Metabolic
Propagated by homology from SMP0000857

Description
S-adenosyl-L-methionine biosynthesis(SAM) is synthesized in the cytosol of the cell from L-methionine and ATP. This reaction is catalyzed by methionine adenosyltransferase. L methione is taken up from the environment through a complex reaction coupled transport and then proceeds too synthesize the s adenosylmethionine through a adenosylmethionine synthase. S-adenosylmethionine then interacts with a hydrogen ion through an adenosylmethionine decarboxylase resulting in a carbon dioxide and a S-adenosyl 3-methioninamine. This compound interacts with a putrescine through a spermidine synthase resulting in a spermidine, a hydrogen ion and a S-methyl-5'-thioadenosine. The latter compound is degraded by interacting with a water molecule through a 5' methylthioadenosine nucleosidase resulting in an adenine and a S-methylthioribose which is then release into the environment